palmitate biosynthesis I (animals and fungi) in an organism or community that the file does not name
Subsystem of Model Exported from COBRA Toolbox (duartetorreserick/Genome-scale_metabolic_reconstruction), a genome-scale metabolic model of an organism or community that the file does not name. It holds 7 reactions and 1 gene.
The model file names no subsystems; reactions are grouped by the subsystem or pathway that their identifiers have in BiGG, VMH, KEGG or MetaCyc, so a group may be only a fragment of its pathway.

1. enoyl-[acyl-carrier-protein] reductase (NADPH) (n-C14:0) (RXN-9538), EC 1.3.1.10, 1.3.1.39, 2.3.1.85, 2.3.1.86
   a myristoyl-[acp] + NADP+ <-> H+ + NADPH + a (2E)-tetradec-2-enoyl-[acp]  (cytosol)
   Genes: G_PHVUL.L001386
   KEGG R04967

2. Crotonyl-[acyl-carrier protein] reductase (NADP) (RXN-9515), EC 1.3.1.10, 1.3.1.39, 2.3.1.85, 2.3.1.86
   H+ + NADPH + a (2E)-but-2-enoyl-[acp] -> NADP+ + a butanoyl-[acp]  (cytosol)
   Genes: G_PHVUL.L001386

3. enoyl-[acyl-carrier-protein] reductase (NADPH) (n-C16:0) (RXN-9542), EC 1.3.1.10, 1.3.1.39, 2.3.1.85, 2.3.1.86
   NADP+ + a palmitoyl-[acp] <-> H+ + NADPH + a (2E)-hexadec-2-enoyl-[acp]  (cytosol)
   Genes: G_PHVUL.L001386
   KEGG R04970

4. trans-delta2-decenoyl-[acp]reductase (RXN-9530), EC 1.3.1.10, 1.3.1.39, 2.3.1.85, 2.3.1.86
   NADP+ + a decanoyl-[acp] <-> H+ + NADPH + a (2E)-dec-2-enoyl-[acp]  (cytosol)
   Genes: G_PHVUL.L001386

5. Hexanoyl-[acyl-carrier protein]:oxoacyl- and enoyl-reducing and (RXN-9521), EC 1.3.1.10, 1.3.1.39, 2.3.1.85, 2.3.1.86
   NADP+ + a hexanoyl-[acp] <-> H+ + NADPH + a (2E)-hex-2-enoyl-[acp]  (cytosol)
   Genes: G_PHVUL.L001386
   KEGG R04956

6. Octanoyl-[acyl-carrier protein]:malonyl-CoA (RXN-9526), EC 1.3.1.10, 1.3.1.39, 2.3.1.85, 2.3.1.86
   NADP+ + an octanoyl-[acp] <-> H+ + NADPH + a (2E)-oct-2-enoyl-[acp]  (cytosol)
   Genes: G_PHVUL.L001386
   KEGG R04959

7. Dodecanoyl-[acyl-carrier protein]: malonyl-CoA (RXN-9534), EC 1.3.1.10, 1.3.1.39, 2.3.1.85, 2.3.1.86
   NADP+ + a dodecanoyl-[acp] <-> H+ + NADPH + a (2E)-dodec-2-enoyl-[acp]  (cytosol)
   Genes: G_PHVUL.L001386
   KEGG R04725